Path2Models BMID000000141036: Chlorocyclohexane and chlorobenzene degradation
Organism: Nocardia cyriacigeorgica (strain GUH-2)
10 reactions and 2 genes.
The model assigns no subsystems; reactions are grouped by the KEGG pathway of their KEGG reaction, so a group may be only a fragment of its pathway. Arrows are two-way because the pipeline did not curate directions.

- H2O + trans-dienelactone <=> H(+) + maleylacetate in the intracellular. 4-carboxymethylenebut-2-en-4-olide lactonohydrolase (EC 3.1.1.45), encoded by NOCYR_0185.
- H2O + 4-carboxylatomethylenebut-2-en-4-olide <=> H(+) + maleylacetate in the intracellular. 4-Carboxymethylenebut-2-en-4-olide lactonohydrolase (EC 3.1.1.45), encoded by NOCYR_0185.
- H2O + (3R,6R)-1,3,4,6-tetrachlorocyclohexa-1,4-diene <=> H(+) + 2,4,5-trichlorocyclohexa-2,5-dien-1-ol + Cl(-) in the intracellular. 1,3,4,6-tetrachloro-1,4-cyclohexadiene chlorohydrolase (EC 3.8.1.5), encoded by NOCYR_4142.
- H2O + 2,4,5-trichlorocyclohexa-2,5-dien-1-ol <=> H(+) + Cl(-) + 2,5-dichloro-2,5-cyclohexadiene-1,4-diol in the intracellular. R05370 (EC 3.8.1.5), encoded by NOCYR_4142.
- H2O + beta-hexachlorocyclohexane <=> H(+) + Cl(-) + beta-2,3,4,5,6-Pentachlorocyclohexanol in the intracellular. beta-hexachlorocyclohexane halidohydrolase (EC 3.8.1.5), encoded by NOCYR_4142.
- H2O + beta-2,3,4,5,6-Pentachlorocyclohexanol <=> H(+) + Cl(-) + beta-2,3,5,6-Tetrachloro-1,4-cyclohexanediol in the intracellular. beta-2,3,4,5,6-Pentachlorocyclohexanol halidohydrolase (EC 3.8.1.5), encoded by NOCYR_4142.
- H2O + 2,5-dichloro-trans-dienelactone <=> H(+) + 2,5-dichloro-4-oxohex-2-enedioate(2-) in the intracellular. 4-carboxymethylenebut-2-en-4-olide lactonohydrolase (EC 3.1.1.45), encoded by NOCYR_0185.
- H2O + cis-2-chloro-4-carboxylatomethylenebut-2-en-1,4-olide <=> H(+) + 2-chloromaleylacetate in the intracellular. R05511 (EC 3.1.1.45), encoded by NOCYR_0185.
- H2O + protoanemonin <=> H(+) + cis-Acetylacrylate in the intracellular. Protoanemonin lactonohydrolase (EC 3.1.1.45), encoded by NOCYR_0185.
- H2O + 2,3,5-Trichlorodienelactone <=> H(+) + 2,3,5-trichloromaleylacetic acid in the intracellular. 2,3,5-trichlorodienelactone lactonohydrolase (EC 3.1.1.45), encoded by NOCYR_0185.

Genes: NOCYR_0185, NOCYR_4142